A KEGG organism pathway
Organism: Arthrobacter sp. MN05-02 (Prokaryotes > Bacteria > Actinomycetota > Arthrobacter)
The steps and any description are KEGG's general ones. This genome's genes are matched to them by orthology.
Only part of this genome's gene assignments is listed here.

Reactions:
- D-Arginine => D-Ornithine. D-Arginine + H2O <=> D-Ornithine + Urea (R02458, EC 3.5.3.10). Catalysed by guanidinobutyrase / D-arginase: speB (MN0502_06150).
- L-Alanine <=> D-Alanine (R00401, EC 5.1.1.1). Catalysed by alanine racemase: alr (MN0502_24620).
- D-Alanine => D-Alanyl-D-alanine. ATP + 2 D-Alanine <=> ADP + Orthophosphate + D-Alanyl-D-alanine (R01150, EC 6.3.2.4). Catalysed by D-alanine-D-alanine ligase: ddl (MN0502_19900).
- D-Glutamine => D-Glutamate. D-Glutamine + H2O <=> D-Glutamate + Ammonia (R01579, EC 3.5.1.2). Catalysed by glutaminase: glsA1 (MN0502_08530); phosphoribosylformylglycinamidine synthase subunit PurQ / glutaminase: purQ (MN0502_04030).
- D-Glutamate => UDP-N-acetylmuramoyl-L-alanyl-D-glutamate. ATP + UDP-N-acetylmuramoyl-L-alanine + D-Glutamate <=> ADP + Orthophosphate + UDP-N-acetylmuramoyl-L-alanyl-D-glutamate (R02783, EC 6.3.2.9). Catalysed by UDP-N-acetylmuramoylalanine--D-glutamate ligase: murD (MN0502_13470).
- L-Glutamate <=> D-Glutamate (R00260, EC 5.1.1.3). Catalysed by glutamate racemase: murI (MN0502_20800).
- LL-2,6-Diaminoheptanedioate <=> meso-2,6-Diaminoheptanedioate (R02735, EC 5.1.1.7). Catalysed by diaminopimelate epimerase: dapF (MN0502_12410).
- meso-2,6-Diaminoheptanedioate => L-Lysine. meso-2,6-Diaminoheptanedioate <=> L-Lysine + CO2 (R00451, EC 4.1.1.20). Catalysed by diaminopimelate decarboxylase: lysA (MN0502_21300).

This pathway is D-Amino acid metabolism - Arthrobacter sp. MN05-02.
KEGG pathway artm00470
Class: Metabolism > Metabolism of other amino acids
